m9-EX_cit_e:7.44Context_Model (extrevaro/e-merlin): Aromatic Compounds Degradation, B Ketoadipate pathway
Organism: Pseudomonas putida KT2440
13 reactions and 13 genes.
The model file names no subsystems; reactions are grouped by the subsystem or pathway that their identifiers have in BiGG, VMH, KEGG or MetaCyc, so a group may be only a fragment of its pathway.

1. Enoyl CoA hydratasealdolase
   Caffeoyl-CoA + H2O => 3,4-dihydroxybenzaldehyde + Acetyl-CoA  (cytosol)
   Genes: PP_3358

2. Vanillin NAD oxidoreductase  34dhbald
   3,4-dihydroxybenzaldehyde + H2O + NAD+ => 3,4-Dihydroxybenzoate + 2 H+ + NADH  (cytosol)
   Genes: PP_3357

3. Catechol 1,2-dioxygenase;, EC 1.13.11.1
   Catechol + O2 => Cis,cis-Muconate + 2 H+  (cytosol)
   Genes: PP_3166 or PP_3713

4. Dehydroshikimate dehydratase, EC 4.2.1.118
   3-Dehydroshikimate => 3,4-Dihydroxybenzoate + H2O  (cytosol)
   Genes: PP_2554

5. Enoyl coa hydratasealdolase, EC 4.1.2.41
   Feruloyl-CoA + H2O => Acetyl-CoA + Vanillin  (cytosol)
   Genes: PP_3358

6. VanillinNAD oxidoreductase, EC 1.2.1.67
   H2O + NAD+ + Vanillin => 2 H+ + NADH + Vanillate  (cytosol)
   Genes: PP_3357

7. 3 carboxy cis cis muconate cycloisomerase, EC 5.5.1.2
   Cis,cis-Butadiene-1,2,4-tricarboxylate + H+ => 4-Carboxymuconolactone  (cytosol)
   Genes: PP_1379

8. 4-CARBOXYMUCONOLACTONE-DECARBOXYLASE-RXN, EC 4.1.1.44
   4-Carboxymuconolactone + H+ => 5-Oxo-4,5-dihydrofuran-2-acetate + CO2  (cytosol)
   Genes: PP_1381 or PP_3648

9. 3-oxoadipate enol-lactone hydrolase, EC 3.1.1.24
   5-Oxo-4,5-dihydrofuran-2-acetate + H2O => 3-Oxoadipate + H+  (cytosol)
   Genes: PP_1380

10. 3-oxoadipate CoA-transferase, EC 2.8.3.6
   3-Oxoadipate + Succinyl-CoA => 3-Oxoadipyl-CoA + Succinate  (cytosol)
   Genes: PP_3951 and PP_3952

11. Coniferyl aldehyde dehydrogenase, EC 1.2.1.68
   Coniferyl aldehyde + H2O + NAD+ => Ferulate + 2 H+ + NADH  (cytosol)
   Genes: PP_5120

12. Enoyl CoA hydratasealdolase
   P coumaroyl CoA C30H38N7O18P3S1 + H2O => 4-Hydroxybenzaldehyde + Acetyl-CoA  (cytosol)
   Genes: PP_3358

13. 4 hydroxybenzoate NADPHoxygen oxidoreductase  3 hydroxylating, EC 1.14.13.2, 1.14.13.33
   4-Hydroxybenzoate + H+ + NADPH + O2 => 3,4-Dihydroxybenzoate + H2O + NADP+  (cytosol)
   Genes: PP_3537